SRR22360817_bin.7 (ParkinsonLab/Chicken_microbiome): pyruvate fermentation to ethanol II
Organism: an organism or community that the file does not name
17 reactions and 3 genes.

1. Ethanol:NAD+ oxidoreductase, EC 1.1.1.1
   NAD + Ethanol <-> H+ + NADH + Acetaldehyde  (cytosol)
   Genes: k141_199222_1696_560
   KEGG R00754; MetaNetX MNXR95725

2. Glycerol:NAD+ oxidoreductase, EC 1.1.1.21, 1.1.1.139
   NAD + Glycerol <-> H+ + NADH + D-Glyceraldehyde  (cytosol)
   Genes: k141_10558_1129_149 or k141_199222_1696_560
   KEGG R01036; MetaNetX MNXR95709

3. Retinol:NAD+ oxidoreductase, EC 1.1.1.1
   NAD + Retinol <-> H+ + NADH + Retinal  (cytosol)
   Genes: k141_199222_1696_560
   KEGG R02124; MetaNetX MNXR103439

4. Propane-1,3-diol:NAD+ 1-oxidoreductase, EC 1.1.1.202
   H+ + NADH + Propanal <-> NAD + Optal  (cytosol)
   Genes: k141_199222_1696_572
   KEGG R02377; MetaNetX MNXR95727

5. Phenylethylalcohol:NAD+ oxidoreductase, EC 1.1.1.1
   NAD + 2-phenylethanol <-> H+ + NADH + alpha-Tolualdehyde  (cytosol)
   Genes: k141_199222_1696_560
   KEGG R02611; MetaNetX MNXR95722

6. 4-Hydroxyphenylethanol:NAD+ oxidoreductase, EC 1.1.1.1
   NAD + Tyrosol <-> H+ + NADH + 4-Hydroxyphenylacetaldehyde  (cytosol)
   Genes: k141_199222_1696_560
   KEGG R04304; MetaNetX MNXR108795

7. rxn03282, EC 1.1.1.1
   NAD + 5beta-Cholestane-3alpha,7alpha,26-triol <-> H+ + NADH + 3alpha,7alpha-Dihydroxy-5beta-cholestan-26-al  (cytosol)
   Genes: k141_199222_1696_560
   KEGG R04805; MetaNetX MNXR109129

8. 3,4-Dihydroxyphenylethyleneglycol:NAD+ oxidoreductase, EC 1.1.1.1
   NAD + 3,4-Dihydroxyphenylethyleneglycol <-> H+ + NADH + 3,4-Dihydroxymandelaldehyde  (cytosol)
   Genes: k141_199222_1696_560
   KEGG R04880; MetaNetX MNXR94833

9. 3-Methylbutanol:NAD(P) oxidoreductase, EC 1.1.1.1
   NAD + Isoamyl alcohol <-> H+ + NADH + 3-Methylbutanal  (cytosol)
   Genes: k141_199222_1696_560
   MetaNetX MNXR95720

10. 1-hydroxymethylnaphthalene:NAD+ oxidoreductase, EC 1.1.1.1
   NAD + 1-Naphthalenemethanol <-> H+ + NADH + 1-Naphthaldehyde  (cytosol)
   Genes: k141_199222_1696_560
   KEGG R06917; MetaNetX MNXR110642

11. (2-naphthyl)methanol:NAD+ oxidoreductase, EC 1.1.1.1
   NAD + (2-Naphthyl)methanol <-> H+ + NADH + 2-Naphthaldehyde  (cytosol)
   Genes: k141_199222_1696_560
   KEGG R06927; MetaNetX MNXR110652

12. Trichloroethanol:NAD+ oxidoreductase, EC 1.1.1.1
   H+ + NADH + Chloral hydrate -> H2O + NAD + Trichloroethanol  (cytosol)
   Genes: k141_199222_1696_560
   KEGG R07105; MetaNetX MNXR110813

13. alcophosphamide:NAD+ oxidoreductase, EC 1.1.1.1
   H+ + NADH + Aldophosphamide <-> NAD + Alcophosphamide  (cytosol)
   Genes: k141_199222_1696_560
   KEGG R08281; MetaNetX MNXR111836

14. 2-phenyl-1,3-propanediol monocarbamate:NAD+ oxidoreductase, EC 1.1.1.1
   NAD + 2-Phenyl-1,3-propanediol monocarbamate <-> H+ + NADH + 3-Carbamoyl-2-phenylpropionaldehyde  (cytosol)
   Genes: k141_199222_1696_560
   KEGG R08306; MetaNetX MNXR111858

15. 4-hydroxy-5-phenyltetrahydro-1,3-oxazin-2-one:NAD+ oxidoreductase, EC 1.1.1.1
   NAD + 4-Hydroxy-5-phenyltetrahydro-1,3-oxazin-2-one <-> H+ + NADH + 5-Phenyl-1,3-oxazinane-2,4-dione  (cytosol)
   Genes: k141_199222_1696_560
   KEGG R08310; MetaNetX MNXR111862

16. trans-3-Chloro-2-propene-1-ol:NAD+ oxidoreductase, EC 1.1.1.1
   NAD + trans-3-Chloro-2-propene-1-ol <-> H+ + NADH + 3-Chloroallyl aldehyde  (cytosol)
   Genes: k141_199222_1696_560
   KEGG R05233; MetaNetX MNXR109409

17. cis-3-Chloro-2-propene-1-ol:NAD+ oxidoreductase, EC 1.1.1.1
   NAD + cis-3-Chloro-2-propene-1-ol <-> H+ + NADH + cis-3-Chloroallyl aldehyde  (cytosol)
   Genes: k141_199222_1696_560
   KEGG R05234; MetaNetX MNXR109410

Genes: k141_199222_1696_560, k141_10558_1129_149, k141_199222_1696_572